# Cardiolipin Biosynthesis CL(i-12:0/18:2(9Z,11Z)/i-14:0/i-24:0) (SMP0049283, PW050191)

Organism: Homo sapiens
Category: Disease

## Description
Cardiolipin (CL) is an important component of the inner mitochondrial membrane where it constitutes about 20% of the total lipid composition. It is essential for the optimal function of numerous enzymes that are involved in mitochondrial energy metabolism. (Wikipedia) Cardiolipin biosynthesis occurs mainly in the mitochondria, but there also exists an alternative synthesis route for CDP-diacylglycerol that takes place in the endoplasmic reticulum. This second route may supplement this pathway. All membrane-localized enzymes are coloured dark green in the image. First, dihydroxyacetone phosphate (or glycerone phosphate) from glycolysis is used by the cytosolic enzyme glycerol-3-phosphate dehydrogenase [NAD(+)] to synthesize sn-glycerol 3-phosphate. Second, the mitochondrial outer membrane enzyme glycerol-3-phosphate acyltransferase esterifies an acyl-group to the sn-1 position of sn-glycerol 3-phosphate to form 1-acyl-sn-glycerol 3-phosphate (lysophosphatidic acid or LPA). Third, the enzyme 1-acyl-sn-glycerol-3-phosphate acyltransferase converts LPA into phosphatidic acid (PA or 1,2-diacyl-sn-glycerol 3-phosphate) by esterifying an acyl-group to the sn-2 position of the glycerol backbone. PA is then transferred to the inner mitochondrial membrane to continue cardiolipin synthesis. Fourth, magnesium-dependent phosphatidate cytidylyltransferase catalyzes the conversion of PA into CDP-diacylglycerol. Fifth, CDP-diacylglycerol--glycerol-3-phosphate 3-phosphatidyltransferase synthesizes phosphatidylglycerophosphate (PGP). Sixth, phosphatidylglycerophosphatase and protein-tyrosine phosphatase dephosphorylates PGP to form phosphatidylglycerol (PG). Last, cardiolipin synthase catalyzes the synthesis of cardiolipin by transferring a phosphatidyl group from a second CDP-diacylglycerol to PG. It requires a divalent metal cation cofactor. Newly synthesized cardiolipins undergo remodeling, a process carried out by the enzyme tafazzin. A mutated tafazzin gene disrupts this post-synthetic remodeling and causes Barth syndrome (BTHS), an X-linked human disease (PMID: 16973164). BTHS patients seem to lack acyl specificity and consequently, many potential cardiolipin species can exist (PMID: 16226238).

## Proteins
Phosphatidate cytidylyltransferase 2 (CDS2, O95674); Cardiolipin synthase (CRLS1, Q9UJA2); CDP-diacylglycerol--glycerol-3-phosphate 3-phosphatidyltransferase, mitochondrial (PGS1, Q32NB8); Glycerol-3-phosphate acyltransferase 1, mitochondrial (GPAM, Q9HCL2); Glycerol-3-phosphate dehydrogenase [NAD(+)], cytoplasmic (GPD1, P21695); Phosphatidylglycerophosphatase and protein-tyrosine phosphatase 1 (PTPMT1, Q8WUK0); 1-acyl-sn-glycerol-3-phosphate acyltransferase epsilon (AGPAT5, Q9NUQ2)

## Metabolites
(9Z,11Z)-Octadecadienoyl-CoA; CDP-DG(i-12:0/18:2(9Z,11Z)); CDP-DG(i-14:0/i-24:0); CL(i-12:0/18:2(9Z,11Z)/i-14:0/i-24:0); Coenzyme A; Cytidine monophosphate; Cytidine triphosphate; Dihydroxyacetone phosphate; Glycerol 3-phosphate; Hydrogen Ion; Isododecanoyl-CoA; LPA(i-12:0/0:0); NAD; NADH; PA(i-12:0/18:2(9Z,11Z)); PG(i-12:0/18:2(9Z,11Z)); PGP(i-12:0/18:2(9Z,11Z)); Phosphate; Pyrophosphate; Water

## Reactions and transport
1. NADH + Dihydroxyacetone phosphate + Hydrogen Ion => NAD + Glycerol 3-phosphate; catalysed by Glycerol-3-phosphate dehydrogenase [NAD(+)], cytoplasmic (GPD1)
2. Isododecanoyl-CoA + Glycerol 3-phosphate => Coenzyme A + LPA(i-12:0/0:0); catalysed by Glycerol-3-phosphate acyltransferase 1, mitochondrial (GPAM)
3. LPA(i-12:0/0:0) + (9Z,11Z)-Octadecadienoyl-CoA => Coenzyme A + PA(i-12:0/18:2(9Z,11Z)); catalysed by 1-acyl-sn-glycerol-3-phosphate acyltransferase epsilon (AGPAT5)
4. Cytidine triphosphate + PA(i-12:0/18:2(9Z,11Z)) => CDP-DG(i-12:0/18:2(9Z,11Z)) + Pyrophosphate; catalysed by Phosphatidate cytidylyltransferase 2 (CDS2); EC 2.7.7.41
5. CDP-DG(i-12:0/18:2(9Z,11Z)) + Glycerol 3-phosphate => Cytidine monophosphate + PGP(i-12:0/18:2(9Z,11Z)); catalysed by CDP-diacylglycerol--glycerol-3-phosphate 3-phosphatidyltransferase, mitochondrial (PGS1); EC 2.7.8.5
6. PGP(i-12:0/18:2(9Z,11Z)) + Water => PG(i-12:0/18:2(9Z,11Z)) + Phosphate; catalysed by Phosphatidylglycerophosphatase and protein-tyrosine phosphatase 1 (PTPMT1)
7. PG(i-12:0/18:2(9Z,11Z)) + CDP-DG(i-14:0/i-24:0) => Cytidine monophosphate + CL(i-12:0/18:2(9Z,11Z)/i-14:0/i-24:0); catalysed by Cardiolipin synthase (CRLS1)

## Linked pathways
Glycolysis via Dihydroxyacetone phosphate

## References
PMID 16678169, PMID 21173190, PMID 22409430, PMID 18238778, PMID 16460752, PMID 24549054, PMID 7772607, PMID 14702039, PMID 17974005